Taurine and hypotaurine metabolism in Burkholderia cepacia (strain J2315 / LMG 16656)
Subsystem of Path2Models BMID000000141094, a genome-scale metabolic model of Burkholderia cepacia (strain J2315 / LMG 16656). It holds 8 reactions and 30 genes.
The model assigns no subsystems; reactions are grouped by the KEGG pathway of their KEGG reaction, so a group may be only a fragment of its pathway. Arrows are two-way because the pipeline did not curate directions.

1. L-Alanine:NAD+ oxidoreductase (deaminating), EC 1.4.1.1
   H2O + L-alanine zwitterion + NAD(+) <=> H(+) + NADH(2-) + NH4(+) + pyruvate  (intracellular)
   Genes: BCAM1353 or BCAL1927 or MetaCyc_GJI4_4979_MONOMER
   KEGG R00396

2. L-glutamate:NAD+ oxidoreductase (deaminating), EC 1.4.1.2, 1.4.1.3, 1.4.1.4
   H2O + NAD(+) + L-glutamate <=> H(+) + NADH(2-) + NH4(+) + 2-oxoglutarate  (intracellular)
   Genes: BCAM1822 or BCAL3359 or BCAL0290 or BCAS0734 or MetaCyc_GJI4_5452_MONOMER
   KEGG R00243

3. Taurine, 2-oxoglutarate:O2 oxidoreductase (sulfite-forming), EC 1.14.11.17
   CO(2) + ammonioacetaldehyde + succinate(2-) + HSO(3)(-) <=> 2-oxoglutarate + taurine + dioxygen  (intracellular)
   Genes: BCAL1738 or BCAM1121 or BCAM1122 or BCAS0426 or MetaCyc_GJI4_6904_MONOMER or MetaCyc_GJI4_4745_MONOMER or MetaCyc_GJI4_4746_MONOMER or MetaCyc_GJI4_1771_MONOMER
   KEGG R05320

4. L-Cysteine:oxygen oxidoreductase, EC 1.13.11.20
   H(+) + 3-sulfino-L-alanine <=> dioxygen + L-cysteine zwitterion  (intracellular)
   Genes: MetaCyc_GJI4_5020_MONOMER
   KEGG R00893

5. (5-L-glutamyl)-peptide:taurine 5-glutamyltransferase, EC 2.3.2.2
   taurine + (5-L-Glutamyl)-peptide <=> a peptide + 5-Glutamyl-taurine  (intracellular)
   Genes: BCAL0714 or BCAL0930 or BCAM1309 or BCAM1955 or BCAS0751
   KEGG R01687

6. acetyl-CoA:phosphate acetyltransferase, EC 2.3.1.8
   CoA + acetyl phosphate(2-) <=> acetyl-CoA(4-) + phosphate  (intracellular)
   Genes: BCAM0298 or BCAM1181 or MetaCyc_GJI4_3920_MONOMER or MetaCyc_GJI4_4805_MONOMER
   KEGG R00230

7. acetyl-phosphate:sulfite S-acetyltransferase (acyl-phosphate hydrolysing, 2-oxoethyl-forming), EC 2.3.3.15
   acetyl phosphate(2-) + HSO(3)(-) <=> sulfoacetaldehyde + phosphate  (intracellular)
   Genes: BCAM1182 or MetaCyc_GJI4_4806_MONOMER
   KEGG R05651

8. ATP:acetate phosphotransferase, EC 2.7.2.1, 2.7.2.15
   acetyl phosphate(2-) + ADP <=> acetate + ATP  (intracellular)
   Genes: BCAM0293 or MetaCyc_GJI4_3915_MONOMER
   KEGG R00315

Genes: BCAM1353, BCAL1927, MetaCyc_GJI4_4979_MONOMER, BCAM1822, BCAL3359, BCAL0290, BCAS0734, MetaCyc_GJI4_5452_MONOMER, BCAL1738, BCAM1121, BCAM1122, BCAS0426, MetaCyc_GJI4_6904_MONOMER, MetaCyc_GJI4_4745_MONOMER, MetaCyc_GJI4_4746_MONOMER, MetaCyc_GJI4_1771_MONOMER, BCAM0298, BCAM1181, MetaCyc_GJI4_3920_MONOMER, MetaCyc_GJI4_4805_MONOMER, BCAM1182, MetaCyc_GJI4_4806_MONOMER, BCAL0714, BCAL0930, BCAM1309, BCAM1955, BCAS0751, BCAM0293, MetaCyc_GJI4_3915_MONOMER, MetaCyc_GJI4_5020_MONOMER